Limosilactobacillus_ingluviei_MAG_01__testmultiplegenomes.RAST.fbamodel (TheMEMOLab/SalmonMicrobialGenomeAtlas_SMGA): Lipopolysaccharide biosynthesis
Organism: Limosilactobacillus ingluviei
16 reactions and 2 genes.
The model file names no subsystems; reactions are grouped by the subsystem or pathway that their identifiers have in BiGG, VMH, KEGG or MetaCyc, so a group may be only a fragment of its pathway.

1. 3 Hydroxytetradecanoly acyl carrier protein UDP N acetyl glucosamine 3 O 3 hydroxytetradecanoyltransferase (rxn06729_c0), EC 2.3.1.129
   UDP-N-acetylglucosamine + H+ + HMA -> UDP-3-O-(beta-hydroxymyristoyl)-N-acetylglucosamine + ACP  (cytosol_0)
   Genes: Limosilactobacillus_ingluviei_MAG_01__testmultiplegenomes.RAST.CDS.778 or Limosilactobacillus_ingluviei_MAG_01__testmultiplegenomes.RAST.CDS.97

2. UDP 3 O 3R 3 hydroxymyristoyl N acetylglucosamine amidohydrolase (rxn03146_c0), EC 3.5.1.108
   H2O + UDP-3-O-(beta-hydroxymyristoyl)-N-acetylglucosamine -> UDP-3-O-(beta-hydroxymyristoyl)-D-glucosamine + Acetate  (cytosol_0)
   Genes: unknown gene

3. 3R 3 hydroxymyristoyl acyl carrier protein UDP 3 O 3R 3 hydroxymyristoyl alpha D glucosamine N acetyltransferase (rxn06723_c0), EC 2.3.1.191
   UDP-3-O-(beta-hydroxymyristoyl)-D-glucosamine + HMA -> ACP + UDP-2,3-bis(3-hydroxytetradecanoyl)glucosamine  (cytosol_0)
   Genes: unknown gene

4. UDP 2 3 bis3 hydroxytetradecanoylglucosamine 2 3 bis 3 hydroxytetradecanoyl alpha D glucosaminyl 1 phosphate 2 3 bis3 hydroxytetradecanoyl glucosaminyltransferase (rxn03159_c0), EC 2.4.1.182
   Lipid X + UDP-2,3-bis(3-hydroxytetradecanoyl)glucosamine -> UDP + Lipid A disaccharide  (cytosol_0)
   Genes: unknown gene

5. ATP 2 3 2 3 tetrakis3 hydroxytetradecanoyl D glucosaminyl beta D 1 6 glucosaminyl alpha phosphate 4 O phosphotransferase (rxn03181_c0), EC 2.7.1.130
   ATP + Lipid A disaccharide -> Lipid IV(A) + ADP + H+  (cytosol_0)
   Genes: unknown gene

6. CMP 3 deoxy D manno oct 2 ulosonate lipid IVA 3 deoxy D manno oct 2 ulosonate transferase (rxn03182_c0), EC 2.4.99.12
   Lipid IV(A) + CMP-KDO -> CMP + KDO-lipid IV(A) + H+  (cytosol_0)
   Genes: unknown gene

7. CMP 3 deoxy D manno oct 2 ulosonate KDO lipid IVA 3 deoxy D manno oct 2 ulosonate transferase (rxn03439_c0), EC 2.4.99.13
   KDO-lipid IV(A) + CMP-KDO -> CMP + kdo2-lipid iva + H+  (cytosol_0)
   Genes: unknown gene

8. Endotoxin Synthesis (lauroyl transferase) (rxn06865_c0), EC 2.3.1.-, 2.3.1.241
   Dodecanoyl-ACP + kdo2-lipid iva -> Lauroyl-KDO2-lipid IV(A) + ACP  (cytosol_0)
   Genes: unknown gene

9. Endotoxin Synthesis (myristoyl transferase) (rxn06848_c0), EC 2.3.1.-
   Lauroyl-KDO2-lipid IV(A) + Myristoyl-ACP -> kdo2-lipid a + ACP  (cytosol_0)
   Genes: unknown gene

10. UDP 2 3 bis3R 3 hydroxymyristoyl alpha D glucosamine 2 3 bis3R 3 hydroxymyristoyl beta D glucosaminyl 1 phosphate phosphohydrolase (rxn03130_c0), EC 3.6.1.54
   H2O + UDP-2,3-bis(3-hydroxytetradecanoyl)glucosamine -> Lipid X + UMP + 2 H+  (cytosol_0)
   Genes: unknown gene

11. CTP:3-deoxy-D-manno-octulosonate cytidylyltransferase (rxn02405_c0), EC 2.7.7.38
   KDO + CTP -> PPi + CMP-KDO + H+  (cytosol_0)
   Genes: unknown gene

12. D glycero beta D manno heptose 7 phosphate aldose ketose isomerase (rxn03917_c0), EC 5.3.1.28
   Sedoheptulose7-phosphate -> D-Glycero-D-manno-heptose7-phosphate  (cytosol_0)
   Genes: unknown gene

13. ATP D glycero beta D manno heptose 7 phosphate 1 phosphotransferase (rxn03918_c0), EC 2.7.1.167
   ATP + D-Glycero-D-manno-heptose7-phosphate -> H+ + ADP + D-Glycero-D-manno-heptose1-7-bisphosphate  (cytosol_0)
   Genes: unknown gene

14. D glycero beta D manno heptose 1 7 bisphosphate 7 phosphohydrolase (rxn03919_c0), EC 3.1.3.82
   D-Glycero-D-manno-heptose1-7-bisphosphate + H2O -> D-Glycero-D-manno-heptose1-phosphate + Phosphate  (cytosol_0)
   Genes: unknown gene

15. ATP D glycero beta D manno heptose 1 phosphate adenylyltransferase (rxn03916_c0), EC 2.7.7.70
   D-Glycero-D-manno-heptose1-phosphate + ATP -> PPi + ADP-D-glycero-D-manno-heptose  (cytosol_0)
   Genes: unknown gene

16. ADP-D-glycero-D-manno-heptose 6-epimerase (rxn03511_c0), EC 5.1.3.20
   ADP-D-glycero-D-manno-heptose -> ADP-L-glycero-D-manno-heptose  (cytosol_0)
   Genes: unknown gene